Model_iJB785 (dwelkie/iJB785-Matlab-2016-PNAS): Cofactor biosynthesis: Pantothenate and CoA biosynthesis
Organism: Synechococcus elongatus PCC 7942 = FACHB-805
10 reactions and 8 genes.

1. 3-methyl-2-oxobutanoate hydroxymethyltransferase (MOHMT), EC 2.1.2.11
   5,10-Methylenetetrahydrofolate + H2O + 3-Methyl-2-oxobutanoic acid => 2-Dehydropantoate + Tetrahydrofolate  (cytosol)
   Genes: Synpcc7942_2381

2. 2-dehydropantoate 2-reductase (DPR), EC 1.1.1.169
   2-Dehydropantoate + H+ + NADPH <=> (R)-Pantoate + NADP+  (cytosol)
   Genes: Synpcc7942_1552

3. Pantothenate synthase (PANTS), EC 6.3.2.1
   beta-Alanine + ATP + (R)-Pantoate => Pantothenate + H+ + AMP + Diphosphate  (cytosol)
   Genes: Synpcc7942_1151

4. Pantothenate kinase (PNTK), EC 2.7.1.33
   Pantothenate + ATP => D-4'-Phosphopantothenate + ADP + H+  (cytosol)
   Genes: Synpcc7942_1808

5. Phosphopantothenate-cysteine ligase (PPNCL2), EC 6.3.2.5
   D-4'-Phosphopantothenate + CTP + L-Cysteine => CMP + (R)-4'-Phosphopantothenoyl-L-cysteine + H+ + Diphosphate  (cytosol)
   Genes: Synpcc7942_0292

6. Phosphopantothenoylcysteine decarboxylase (PPCDC), EC 4.1.1.36
   (R)-4'-Phosphopantothenoyl-L-cysteine + H+ => CO2 + Pantetheine 4'-phosphate  (cytosol)
   Genes: Synpcc7942_0292

7. Pantetheine-phosphate adenylyltransferase (PTPATi), EC 2.7.7.3
   Pantetheine 4'-phosphate + H+ + ATP => Dephospho-CoA + Diphosphate  (cytosol)
   Genes: Synpcc7942_2007

8. Dephospho-CoA kinase (DPCOAK), EC 2.7.1.24
   Dephospho-CoA + ATP => CoA + ADP + H+  (cytosol)
   Genes: Synpcc7942_0273

9. Phosphopantothenate-cysteine ligase (PPNCL3), EC 6.3.2, 6.3.2.5
   D-4'-Phosphopantothenate + L-Cysteine + ATP => (R)-4'-Phosphopantothenoyl-L-cysteine + H+ + AMP + Diphosphate  (cytosol)
   Genes: Synpcc7942_0292

10. Aspartate 1-decarboxylase (ASP1DC), EC 4.1.1.11, 4.1.1.15
   L-Aspartate + H+ => beta-Alanine + CO2  (cytosol)
   Genes: Synpcc7942_2310

Genes: Synpcc7942_1808, Synpcc7942_2381, Synpcc7942_1552, Synpcc7942_0292, Synpcc7942_2310, Synpcc7942_0273, Synpcc7942_1151, Synpcc7942_2007